One subsystem of Escherichia fergusonii ATCC 35469 (cgj-tang/MAMBO_MCMC_run), a genome-scale metabolic model of Escherichia fergusonii ATCC 35469: 6 reactions and 7 genes.
The model file names no subsystems; reactions are grouped by the subsystem or pathway that their identifiers have in BiGG, VMH, KEGG or MetaCyc, so a group may be only a fragment of its pathway.

reaction | equation | compartment | EC | gene rule | PMID
Adenosine phosphosulfate reductase (Menaquinol) | Menaquinol 8 + (2R,3S,4R,5R)-5-(6-amino-9H-purin-9-yl)-4-hydroxy-2-({[(sulfonatooxy)phosphinato]oxy}methyl)oxolan-3-yl phosphate -> 2 H+ + Menaquinone 8 + adenosine 3',5'-bismonophosphate(4-) + Sulfite | cytosol | 1.8.4.8 | 585054.5.peg.297 [g197] | -
Thiosulfate Sulfurtransferase | hydrogen cyanide + thiosulfate(2-) <-> H+ + Sulfite + thiocyanate | cytosol | 2.8.1.1 | g.2499.peg.2100 [g1066] | -
FMN-dependent monooxygenase (hexanesulfonate) | Reduced FMN + hexanesulfonate + O2 -> FMN + H2O + H+ + hexanal + Sulfite | cytosol | - | g.2499.peg.966 [g462] | -
FMN-dependent monooxygenase taurine | Reduced FMN + O2 + Taurine -> Aminoacetaldehyde + FMN + H2O + H+ + Sulfite | cytosol | - | g.2499.peg.966 [g462] | -
AMP,sulfite:thioredoxin-disulfide oxidoreductase(adenosine-5'-phosphosulfate-forming) | H2O + (2R,3S,4R,5R)-5-(6-amino-9H-purin-9-yl)-4-hydroxy-2-({[(sulfonatooxy)phosphinato]oxy}methyl)oxolan-3-yl phosphate + Reduced thioredoxin -> AMP + 2 H+ + phosphate + Sulfite + Oxidized thioredoxin | cytosol | 1.8.4.10 | g.2499.peg.2835 [g858] and Unknown [g33] | -
Thioredoxin reductase (EC 1.8.1.9) | H+ + NADPH + Oxidized thioredoxin <-> NADP+ + Reduced thioredoxin | cytosol | 1.8.1.9 | g.2499.peg.2660 [g1081] or g.2499.peg.4152 [g1082] | -

Subsystem: Sulfur metabolism